Spermidine Biosynthesis I (SMP0469655)

Organism: Campylobacter lari RM2100
Category: Metabolite Pathway / Metabolic
Propagated by homology from SMP0002054

Summary
Spermidine is formed from decarboxy-SAM and putrescine by catalyzing spermidine synthase (also knowns as polyamine aminopropyltransferase). The source of putrescine is transported from outside of cell by putrescine/spermidine ABC transporter. Decarboxy-SAM comes from S-Adenosylmethionine with catalyzation of adenosylmethionine decarboxylase and cofactors: pyruvic acid and magnesium. The other product of the aminopropyltransferase reaction is S-methyl-5'-thioadenosine (MTA), which can be recycled back to L-methionine in many organisms, but not in E. coli. Inhibition of E. coli adenosylmethionine decarboxylase by spermidine appears to be the most significant regulator of polyamine biosynthesis, probably limiting it when the intracellular spermidine concentration becomes excessive. In E. coli most intracellular spermidine is bound to nucleic acids and phospholipids. (EcoCyc)